Glycolysis / Gluconeogenesis in Firmicutes bacterium CAG:194
Subsystem of 1263008.0 (lanl/friendlyNets), a genome-scale metabolic model of Firmicutes bacterium CAG:194. It holds 10 reactions and 13 genes.
The model file names no subsystems; reactions are grouped by the subsystem or pathway that their identifiers have in BiGG, VMH, KEGG or MetaCyc, so a group may be only a fragment of its pathway.

- Oxaloacetate + ATP => CO2 + Phosphoenolpyruvate + ADP in the cytosol. ATP:oxaloacetate carboxy-lyase (transphosphorylating;phosphoenolpyruvate-forming) (EC 4.1.1.49), encoded by CCZ27943.1.
- 2-Phospho-D-glycerate <=> H2O + Phosphoenolpyruvate in the cytosol. 2-phospho-D-glycerate hydro-lyase (phosphoenolpyruvate-forming) (EC 4.2.1.11), encoded by CCZ28743.1.
- ATP + Pyruvate => ADP + Phosphoenolpyruvate + H+ in the cytosol. ATP:pyruvate 2-O-phosphotransferase (EC 2.7.1.40), encoded by CCZ28360.1.
- beta-D-Glucose 6-phosphate <=> D-fructose-6-phosphate in the cytosol. beta-D-Glucose 6-phosphate ketol-isomerase (EC 5.3.1.9), encoded by CCZ28591.1.
- Glyceraldehyde3-phosphate <=> Glycerone-phosphate in the cytosol. D-glyceraldehyde-3-phosphate aldose-ketose-isomerase (EC 5.3.1.1), encoded by CCZ28319.1.
- 2-Phospho-D-glycerate <=> 3-Phosphoglycerate in the cytosol. 2-Phospho-D-glycerate 2,3-phosphomutase (EC 5.4.2.1, 5.4.2.11, 5.4.2.12), encoded by CCZ28321.1.
- ATP + 3-Phosphoglycerate <=> 1,3-Bisphospho-D-glycerate + ADP in the cytosol. ATP:3-phospho-D-glycerate 1-phosphotransferase (EC 2.7.2.3), encoded by CCZ28318.1.
- Ethanol + NAD <=> NADH + H+ + Acetaldehyde in the cytosol. Ethanol:NAD+ oxidoreductase (EC 1.1.1.1, 1.1.1.71), encoded by CCZ29162.1.
- Pyruvate + TPP + H+ => 2-Hydroxyethyl-ThPP + CO2 in the cytosol. pyruvate:thiamin diphosphate acetaldehydetransferase (decarboxylating) (EC 1.2.4.1, 2.2.1.6, 4.1.1.1), encoded by (CCZ28774.1 or CCZ28775.1) and (CCZ28776.1 or CCZ28734.1).
- D-Glucose <=> beta-D-Glucose in the cytosol. D-glucose 1-epimerase (EC 5.1.3.3), encoded by CCZ28081.1.

Genes: CCZ27943.1, CCZ28360.1, CCZ28591.1, CCZ28319.1, CCZ28318.1, CCZ28321.1, CCZ29162.1, CCZ28774.1, CCZ28775.1, CCZ28776.1, CCZ28734.1, CCZ28743.1, CCZ28081.1